One subsystem of Mpul_smetana (saranicolesousa/S4WC), a genome-scale metabolic model of an organism or community that the file does not name: 5 reactions and 6 genes.
The model file names no subsystems; reactions are grouped by the subsystem or pathway that their identifiers have in BiGG, VMH, KEGG or MetaCyc, so a group may be only a fragment of its pathway.

1. primary-amine oxidase (1.4.3.21)
   trimethylenediaminium(2+) + H2O + dioxygen → 3-aminopropanal + hydrogen peroxide + ammonium + H+  (cytosol)
   Genes: QBM86216.1 or QBM86215.1
   KEGG R03139

2. 3-aminopropanal:NAD+ oxidoreductase (1.2.1.3|1.2.1.5|1.2.1.19)
   3-aminopropanal + H2O + NAD(1-) → beta-alanine zwitterion + H+ + NADH(2-)  (cytosol)
   Genes: QBM88029.1
   KEGG R00904

3. (R)-Pantoate:beta-alanine ligase (AMP-forming) (6.3.2.1)
   beta-alanine zwitterion + ATP(4-) + (R)-pantoate → AMP(2-) + H+ + (R)-pantothenate + diphosphate(3-)  (cytosol)
   Genes: QBM89748.1
   KEGG R02473

4. (3.1.2.4)
   3-hydroxypropanoyl-CoA(4-) + H2O → 3-hydroxypropionate + coenzyme A(4-) + H+  (mitochondrion)
   Genes: QBM90055.1
   KEGG R03158

5. L-aspartate 1-carboxy-lyase (beta-alanine-forming) (4.1.1.11|4.1.1.15)
   L-aspartate + H+ → beta-alanine zwitterion + CO2  (cytosol)
   Genes: QBM88147.1
   KEGG R00489

Subsystem: beta-Alanine metabolism